A KEGG organism pathway
Organism: Rhodococcus sp. W8901 (Prokaryotes > Bacteria > Actinomycetota > Rhodococcus)
Genes are placed on KEGG's reference pathway by orthology. The organism may not use every step.
Only part of this genome's gene assignments is listed here.

[Reactions]
- Iminoaspartate => Quinolinate. Quinolinate + 2 H2O + Orthophosphate <=> Iminoaspartate + Glycerone phosphate (R04292, EC 2.5.1.72). Catalysed by quinolinate synthase: nadA (HUN07_15270).
- Deamino-NAD+ => NAD+. ATP + Deamino-NAD+ + Ammonia <=> AMP + Diphosphate + NAD+ (R00189, EC 6.3.1.5). Catalysed by NAD+ synthase: nadE (HUN07_18505).
- Deamino-NAD+ => Nicotinate D-ribonucleotide. Deamino-NAD+ + H2O <=> AMP + Nicotinate D-ribonucleotide (R03004, EC 3.6.1.22). Catalysed by NAD+ diphosphatase: nudC (HUN07_18860).
- NAD+ => Nicotinamide D-ribonucleotide. NAD+ + H2O <=> AMP + Nicotinamide D-ribonucleotide (R00103, EC 3.6.1.22). Catalysed by NAD+ diphosphatase: nudC.

This pathway is Nicotinate and nicotinamide metabolism - Rhodococcus sp. W8901.
KEGG pathway rhwq00760
Class: Metabolism > Metabolism of cofactors and vitamins
